Path2Models BMID000000141516: Aminoacyl-tRNA biosynthesis
Organism: Kocuria rhizophila (strain ATCC 9341 / DSM 348 / NBRC 103217 / DC2201)
26 reactions and 51 genes.
The model assigns no subsystems; reactions are grouped by the KEGG pathway of their KEGG reaction, so a group may be only a fragment of its pathway. Arrows are two-way because the pipeline did not curate directions.

- H(+) + phosphate + L-selenocysteinyl-tRNA(Sec) <-> selenophosphate + L-seryl-tRNA(Sec) in the intracellular. selenophosphate:L-seryl-tRNASec selenium transferase (EC 2.9.1.1), encoded by KRH_07830 or MetaCyc_GJ8F_799_MONOMER.
- H(+) + ATP + L-serine + tRNA(Sec) <-> diphosphate(3-) + AMP + L-seryl-tRNA(Sec) in the intracellular. L-serine:tRNASec ligase (AMP-forming) (EC 6.1.1.11), encoded by KRH_19380 or MetaCyc_GJ8F_1991_MONOMER.
- ATP + L-glutamate + tRNA(Glu) <-> diphosphate(3-) + AMP + L-glutamyl-tRNA(Glu) in the intracellular. L-glutamate:tRNA(Glu) ligase (AMP-forming) (EC 6.1.1.17, 6.1.1.24), encoded by KRH_05030 or KRH_10280 or MetaCyc_GJ8F_1049_MONOMER.
- H2O + ATP + L-glutamine zwitterion + L-glutamyl-tRNA(Glu) <-> 2 H(+) + ADP + L-glutamate + Gln-tRNA(Gln) + phosphate in the intracellular. Glu-tRNA(Gln):L-glutamine amido-ligase(ADP-forming) (EC 6.3.5.7), encoded by KRH_08120 or KRH_08130 or KRH_08140.
- H(+) + diphosphate(3-) + AMP + Gln-tRNA(Gln) <-> ATP + L-glutamine zwitterion + tRNA(Gln) in the intracellular. L-Glutamine:tRNA(Gln) ligase (AMP-forming) (EC 6.1.1.18), no gene assigned.
- H2O + ATP + L-glutamine zwitterion + L-aspartyl-tRNA(Asn) <-> 2 H(+) + ADP + L-glutamate + Asn-tRNA(Asn) + phosphate in the intracellular. Asp-tRNA(Asn):L-glutamine amido-ligase (ADP-forming) (EC 6.3.5.6), encoded by KRH_08120 or KRH_08130 or KRH_08140 or MetaCyc_GJ8F_828_MONOMER or MetaCyc_GJ8F_829_MONOMER or MetaCyc_GJ8F_830_MONOMER.
- H(+) + diphosphate(3-) + AMP + Asn-tRNA(Asn) <-> L-asparagine zwitterion + ATP + tRNA(Asn) in the intracellular. L-Asparagine:tRNA(Asn) ligase (AMP-forming) (EC 6.1.1.22), no gene assigned.
- ATP + L-aspartate(1-) + tRNA(Asn) <-> diphosphate(3-) + AMP + L-aspartyl-tRNA(Asn) in the intracellular. L-Aspartate:tRNAAsp ligase (AMP-forming) (EC 6.1.1.-, 6.1.1.23), no gene assigned.
- ATP + L-aspartate(1-) + tRNA(Asp) <-> diphosphate(3-) + AMP + L-aspartyl-tRNA(Asn) in the intracellular. L-Aspartate:tRNA(Asp) ligase (AMP-forming) (EC 6.1.1.12, 6.1.1.23), encoded by KRH_13560 or MetaCyc_GJ8F_1389_MONOMER.
- H(+) + diphosphate(3-) + AMP + L-isoleucyl-tRNA(Ile) <-> L-isoleucine zwitterion + ATP + tRNA(Ile) in the intracellular. L-Isoleucine:tRNA(Ile) ligase (AMP-forming) (EC 6.1.1.5), encoded by KRH_11230 or MetaCyc_GJ8F_1149_MONOMER.
- H(+) + diphosphate(3-) + AMP + L-histidyl-tRNA(His) <-> L-histidine zwitterion + ATP + tRNA(His) in the intracellular. L-Histidine:tRNA(His) ligase (AMP-forming) (EC 6.1.1.21), encoded by KRH_13570 or MetaCyc_GJ8F_1390_MONOMER.
- H(+) + diphosphate(3-) + AMP + L-phenylalanyl-tRNA(Phe) <-> ATP + tRNA(Phe) + L-phenylalanine in the intracellular. L-Phenylalanine:tRNA(Ala) ligase (AMP-forming) (EC 6.1.1.20), encoded by KRH_15600 or KRH_15610 or MetaCyc_GJ8F_1600_MONOMER or MetaCyc_GJ8F_1601_MONOMER.
- 2 H(+) + diphosphate(3-) + AMP + Arg-tRNA(Arg) <-> ATP + L-argininium(1+) + tRNA(Arg) in the intracellular. L-Arginine:tRNA(Arg) ligase (AMP-forming) (EC 6.1.1.19), encoded by KRH_09620 or MetaCyc_GJ8F_981_MONOMER.
- H(+) + ATP + L-cysteine zwitterion + tRNA(Cys) <-> diphosphate(3-) + AMP + L-cysteinyl-tRNA(Cys) in the intracellular. L-Cysteine:tRNA(Cys) ligase (AMP-forming) (EC 6.1.1.16), encoded by KRH_18690 or MetaCyc_GJ8F_1425_MONOMER or MetaCyc_GJ8F_1918_MONOMER.
- H(+) + diphosphate(3-) + AMP + glycyl-tRNA(Gly) <-> glycine + ATP + tRNA(Gly) in the intracellular. glycine:tRNA(Gly) ligase (AMP-forming) (EC 6.1.1.14), encoded by KRH_16500 or MetaCyc_GJ8F_1692_MONOMER.
- H(+) + diphosphate(3-) + AMP + L-seryl-tRNA(Ser) <-> ATP + L-serine + tRNA(Ser) in the intracellular. L-Serine:tRNA(Ser) ligase (AMP-forming) (EC 6.1.1.11), encoded by KRH_19380 or MetaCyc_GJ8F_1991_MONOMER.
- H(+) + diphosphate(3-) + AMP + Met-tRNA(Met) <-> ATP + L-methionine zwitterion + tRNA(Met) in the intracellular. L-Methionine:tRNAMet ligase (AMP-forming) (EC 6.1.1.10), encoded by KRH_10240 or MetaCyc_GJ8F_1045_MONOMER.
- H(+) + diphosphate(3-) + AMP + L-valyl-tRNA(Val) <-> L-valine zwitterion + ATP + tRNA(Val) in the intracellular. L-Valine:tRNAVal ligase (AMP-forming) (EC 6.1.1.9), encoded by KRH_11140 or MetaCyc_GJ8F_1140_MONOMER.
- H(+) + diphosphate(3-) + AMP + Ala-tRNA(Ala) <-> ATP + L-alanine zwitterion + tRNA(Ala) in the intracellular. L-Alanine:tRNA(Ala) ligase (AMP-forming) (EC 6.1.1.7), encoded by KRH_13460 or MetaCyc_GJ8F_1379_MONOMER.
- H(+) + ATP + L-lysinium(1+) + MNXM95609 <-> diphosphate(3-) + AMP + L-lysyl-tRNA(Lys) in the intracellular. L-Lysine:tRNALys ligase (AMP-forming) (EC 6.1.1.6), encoded by KRH_19180 or KRH_21510 or MetaCyc_GJ8F_1971_MONOMER or MetaCyc_GJ8F_2208_MONOMER.
- H(+) + diphosphate(3-) + AMP + Leu-tRNA(Leu) <-> L-leucine zwitterion + ATP + tRNA(Leu) in the intracellular. L-Leucine:tRNA(Leu) ligase (AMP-forming) (EC 6.1.1.4), encoded by KRH_13170 or MetaCyc_GJ8F_1350_MONOMER.
- H(+) + diphosphate(3-) + AMP + L-threonyl-tRNA(Thr) <-> L-threonine zwitterion + ATP + tRNA(Thr) in the intracellular. L-Threonine:tRNA(Thr) ligase (AMP-forming) (EC 6.1.1.3), encoded by KRH_13710 or MetaCyc_GJ8F_1404_MONOMER.
- H(+) + diphosphate(3-) + AMP + L-tryptophyl-tRNA(Trp) <-> ATP + tRNA(Trp) + L-tryptophan zwitterion in the intracellular. L-Tryptophan -tRNA(Trp) ligase (AMP-forming) (EC 6.1.1.2), encoded by KRH_17960 or MetaCyc_GJ8F_1840_MONOMER.
- H(+) + diphosphate(3-) + AMP + L-tyrosyl-tRNA(Tyr) <-> ATP + L-tyrosine zwitterion + tRNA(Tyr) in the intracellular. L-Tyrosine:tRNA(Tyr) ligase (AMP-forming) (EC 6.1.1.1), encoded by KRH_15440 or MetaCyc_GJ8F_1584_MONOMER.
- H(+) + diphosphate(3-) + AMP + L-prolyl-tRNA(Pro) <-> L-proline + ATP + tRNA(Pro) in the intracellular. L-proline:tRNA(Pro) ligase (AMP-forming) (EC 6.1.1.15), encoded by KRH_16100 or MetaCyc_GJ8F_1650_MONOMER.
- (6S)-5,6,7,8-tetrahydrofolate + N-formylmethionyl-tRNA(fMet) <-> 10-formyltetrahydrofolate(2-) + Met-tRNA(Met) in the intracellular. 10-Formyltetrahydrofolate:L-methionyl-tRNA N-formyltransferase (EC 2.1.2.9), encoded by KRH_11650.